One subsystem of filtered-Reactions.tbl (DriesClose/Validation-PaRMMoSaHN), a genome-scale metabolic model of an organism or community that the file does not name: 4 reactions and 4 genes.

reaction | equation | compartment | EC | gene rule | PMID
N2-Acetyl-L-ornithine:2-oxoglutarate aminotransferase | 2-Oxoglutarate + N-Acetylornithine ⇌ L-Glutamate + 2-Acetamido-5-oxopentanoate | cytosol | 2.6.1.11, 2.6.1.69 | MAHDIM_04745 | -
Acetyl-CoA:L-glutamate N-acetyltransferase | L-Glutamate + Acetyl-CoA → H+ + CoA + N-Acetyl-L-glutamate | cytosol | 2.3.1.1 | MAHDIM_04740 | -
ATP:N-acetyl-L-glutamate 5-phosphotransferase | ATP + N-Acetyl-L-glutamate ⇌ ADP + n-acetylglutamyl-phosphate | cytosol | 2.7.2.8 | MAHDIM_04750 | -
N-acetyl-L-glutamate-5-semialdehyde:NADP+ 5-oxidoreductase (phosphrylating) | Phosphate + NADP + 2-Acetamido-5-oxopentanoate ⇌ H+ + NADPH + n-acetylglutamyl-phosphate | cytosol | 1.2.1.38 | MAHDIM_04735 | -

Subsystem: L-ornithine biosynthesis I